Transport, Inner Membrane in an organism or community that the file does not name
Subsystem of bin15.fa_assembly.RAST.mdl (vicru93/Community-scale-metabolic-modelling-in-AD), a genome-scale metabolic model of an organism or community that the file does not name. It holds 8 reactions and 34 genes.
The model file names no subsystems; reactions are grouped by the subsystem or pathway that their identifiers have in BiGG, VMH, KEGG or MetaCyc, so a group may be only a fragment of its pathway.

- H2O [cytosol] + ATP [cytosol] + Cys-Gly [extracellular space] => ADP [cytosol] + Phosphate [cytosol] + H+ [cytosol] + Cys-Gly [cytosol]. oligopeptide-transporting ATPase (EC 3.6.3.23), encoded by bin15.fa_assembly.RAST.CDS.246_mRNA and bin15.fa_assembly.RAST.CDS.62_mRNA and bin15.fa_assembly.RAST.CDS.691 and bin15.fa_assembly.RAST.CDS.246 and bin15.fa_assembly.RAST.CDS.691_mRNA and bin15.fa_assembly.RAST.CDS.62. MetaNetX MNXR96656.
- H2O [cytosol] + ATP [cytosol] + D-Methionine [extracellular space] => ADP [cytosol] + Phosphate [cytosol] + H+ [cytosol] + D-Methionine [cytosol]. D-methionine transport via ABC system (EC 7.4.2.j), encoded by bin15.fa_assembly.RAST.CDS.1516 and bin15.fa_assembly.RAST.CDS.1517 and bin15.fa_assembly.RAST.CDS.1516_mRNA and bin15.fa_assembly.RAST.CDS.1517_mRNA. MetaNetX MNXR101472.
- H2O [cytosol] + ATP [cytosol] + Maltose [extracellular space] => ADP [cytosol] + Phosphate [cytosol] + H+ [cytosol] + Maltose [cytosol]. Maltose-ABC transport (EC 3.6.3.19, 3.6.3.18), encoded by (bin15.fa_assembly.RAST.CDS.334 and bin15.fa_assembly.RAST.CDS.1143 and bin15.fa_assembly.RAST.CDS.334_mRNA and bin15.fa_assembly.RAST.CDS.1143_mRNA) or (bin15.fa_assembly.RAST.CDS.743_mRNA and bin15.fa_assembly.RAST.CDS.1441_mRNA and bin15.fa_assembly.RAST.CDS.1441 and bin15.fa_assembly.RAST.CDS.1142_mRNA and bin15.fa_assembly.RAST.CDS.743 and bin15.fa_assembly.RAST.CDS.1142 and bin15.fa_assembly.RAST.CDS.742_mRNA and bin15.fa_assembly.RAST.CDS.742) or (bin15.fa_assembly.RAST.CDS.1145 and bin15.fa_assembly.RAST.CDS.777_mRNA and bin15.fa_assembly.RAST.CDS.777 and bin15.fa_assembly.RAST.CDS.1145_mRNA).
- H2O [cytosol] + ATP [cytosol] + D-Ribose [extracellular space] => ADP [cytosol] + Phosphate [cytosol] + H+ [cytosol] + D-Ribose [cytosol]. monosaccharide-transporting ATPase (EC 3.6.3.17), encoded by bin15.fa_assembly.RAST.CDS.942 and bin15.fa_assembly.RAST.CDS.944 and bin15.fa_assembly.RAST.CDS.942_mRNA and bin15.fa_assembly.RAST.CDS.944_mRNA. MetaNetX MNXR104034.
- H2O [cytosol] + ATP [cytosol] + D-Glucose [extracellular space] => ADP [cytosol] + Phosphate [cytosol] + D-Glucose [cytosol] + H+ [cytosol]. D-Glucose-ABC transport (EC 7.5.2.-), encoded by bin15.fa_assembly.RAST.CDS.1145 and bin15.fa_assembly.RAST.CDS.777_mRNA and bin15.fa_assembly.RAST.CDS.777 and bin15.fa_assembly.RAST.CDS.1145_mRNA. MetaNetX MNXR141014, MNXR100236.
- H2O [cytosol] + ATP [cytosol] + Calomide [extracellular space] => ADP [cytosol] + Phosphate [cytosol] + H+ [cytosol] + Calomide [cytosol]. Adenosylcobalamin transport via ABC system (periplasm) (EC 3.6.3.33), encoded by bin15.fa_assembly.RAST.CDS.103_mRNA and bin15.fa_assembly.RAST.CDS.103 and bin15.fa_assembly.RAST.CDS.383 and bin15.fa_assembly.RAST.CDS.383_mRNA. MetaNetX MNXR138018.
- H2O [cytosol] + ATP [cytosol] + Cbl [extracellular space] => ADP [cytosol] + Phosphate [cytosol] + H+ [cytosol] + Cbl [cytosol]. Cob(1)alamin transport via ABC system (periplasm) (EC 3.6.3.33), encoded by bin15.fa_assembly.RAST.CDS.103_mRNA and bin15.fa_assembly.RAST.CDS.103 and bin15.fa_assembly.RAST.CDS.383 and bin15.fa_assembly.RAST.CDS.383_mRNA. MetaNetX MNXR96471, MNXR135737.
- H2O [cytosol] + ATP [cytosol] + Maltohexaose [extracellular space] => ADP [cytosol] + Phosphate [cytosol] + H+ [cytosol] + Maltohexaose [cytosol]. maltohexaose transport via ABC system (periplasm), encoded by bin15.fa_assembly.RAST.CDS.334 and bin15.fa_assembly.RAST.CDS.1143 and bin15.fa_assembly.RAST.CDS.334_mRNA and bin15.fa_assembly.RAST.CDS.1143_mRNA. MetaNetX MNXR138566.

Genes: bin15.fa_assembly.RAST.CDS.246_mRNA, bin15.fa_assembly.RAST.CDS.62_mRNA, bin15.fa_assembly.RAST.CDS.691, bin15.fa_assembly.RAST.CDS.246, bin15.fa_assembly.RAST.CDS.691_mRNA, bin15.fa_assembly.RAST.CDS.62, bin15.fa_assembly.RAST.CDS.1516, bin15.fa_assembly.RAST.CDS.1517, bin15.fa_assembly.RAST.CDS.1516_mRNA, bin15.fa_assembly.RAST.CDS.1517_mRNA, bin15.fa_assembly.RAST.CDS.334, bin15.fa_assembly.RAST.CDS.1143, bin15.fa_assembly.RAST.CDS.334_mRNA, bin15.fa_assembly.RAST.CDS.1143_mRNA, bin15.fa_assembly.RAST.CDS.743_mRNA, bin15.fa_assembly.RAST.CDS.1441_mRNA, bin15.fa_assembly.RAST.CDS.1441, bin15.fa_assembly.RAST.CDS.1142_mRNA, bin15.fa_assembly.RAST.CDS.743, bin15.fa_assembly.RAST.CDS.1142, bin15.fa_assembly.RAST.CDS.742_mRNA, bin15.fa_assembly.RAST.CDS.742, bin15.fa_assembly.RAST.CDS.1145, bin15.fa_assembly.RAST.CDS.777_mRNA, bin15.fa_assembly.RAST.CDS.777, bin15.fa_assembly.RAST.CDS.1145_mRNA, bin15.fa_assembly.RAST.CDS.942, bin15.fa_assembly.RAST.CDS.944, bin15.fa_assembly.RAST.CDS.942_mRNA, bin15.fa_assembly.RAST.CDS.944_mRNA, bin15.fa_assembly.RAST.CDS.103_mRNA, bin15.fa_assembly.RAST.CDS.103, bin15.fa_assembly.RAST.CDS.383, bin15.fa_assembly.RAST.CDS.383_mRNA